Propanoate metabolism in an organism or community that the file does not name
Subsystem of Sporosarcina_sp_MAG_02_testmultiplegenomes (TheMEMOLab/SalmonMicrobialGenomeAtlas_SMGA), a genome-scale metabolic model of an organism or community that the file does not name. It holds 5 reactions and 6 genes.
The model file names no subsystems; reactions are grouped by the subsystem or pathway that their identifiers have in BiGG, VMH, KEGG or MetaCyc, so a group may be only a fragment of its pathway.

reaction | equation | compartment | EC | gene rule | PMID
2S 3R 3 hydroxybutane 1 2 3 tricarboxylate pyruvate lyase succinate forming | Methylisocitrate ⇌ Pyruvate + Succinate | cytosol | 4.1.3.30 | Sporosarcina_sp._MAG_02__testmultiplegenomes.RAST.CDS.1056 | -
S methylmalonyl CoA carboxy lyase propanoyl CoA forming | H+ + mmcoa_S → CO2 + Propanoyl-CoA | cytosol | 4.1.1.41, 4.1.1.94, 7.2.4.3 | Sporosarcina_sp._MAG_02__testmultiplegenomes.RAST.CDS.1804 | -
propanoyl CoA phosphate propanoyltransferase | Phosphate + Propanoyl-CoA ⇌ CoA + Propanoyl phosphate | cytosol | 2.3.1.-, 2.3.1.222, 2.3.1.8 | Sporosarcina_sp._MAG_02__testmultiplegenomes.RAST.CDS.1531 | -
glycerone phosphate phosphate lyase methylglyoxal forming | Dihydroxyacetone phosphate → Phosphate + Methylglyoxal | cytosol | 4.2.3.3 | Sporosarcina_sp._MAG_02__testmultiplegenomes.RAST.CDS.2106 | -
Propane 1 3 diol NAD plus 1 oxidoreductase | H+ + NADH + Propanal ⇌ NAD+ + 1-Propanol | cytosol | 1.1.1.1, 1.1.1.202 | Sporosarcina_sp._MAG_02__testmultiplegenomes.RAST.CDS.1968 or Sporosarcina_sp._MAG_02__testmultiplegenomes.RAST.CDS.222 | -

Genes: Sporosarcina_sp._MAG_02__testmultiplegenomes.RAST.CDS.1056, Sporosarcina_sp._MAG_02__testmultiplegenomes.RAST.CDS.1531, Sporosarcina_sp._MAG_02__testmultiplegenomes.RAST.CDS.1804, Sporosarcina_sp._MAG_02__testmultiplegenomes.RAST.CDS.2106, Sporosarcina_sp._MAG_02__testmultiplegenomes.RAST.CDS.1968, Sporosarcina_sp._MAG_02__testmultiplegenomes.RAST.CDS.222